AGORA2 Escherichia coli p0305293 1: Citric acid cycle
Organism: Escherichia coli p0305293 1
25 reactions and 33 genes.

reaction | equation | compartment | EC | gene rule | PMID
ACONTa: aconitase (half-reaction A, Citrate hydro-lyase) | Citrate ⇌ cis-Aconitate + H2O | cytosol | 4.2.1.3 | ECP03052931_RS01435 or (ECP03052931_RS08315 and ECP03052931_RS08315) | -
ACONTb: aconitase (half-reaction B, Isocitrate hydro-lyase) | cis-Aconitate + H2O ⇌ Isocitrate | cytosol | 4.2.1.3 | ECP03052931_RS01435 or (ECP03052931_RS08315 and ECP03052931_RS08315) | -
ICDHxi: isocitrate dehydrogenase NAD irreversible | Isocitrate + NAD+ → 2-Oxoglutarate + CO2 + NADH | cytosol | - | - | -
r0163c: 2-oxoglutarate dehydrogenase | 2-Oxoglutarate + H+ + Thiamine diphosphate → 3-Carboxy-1-hydroxypropyl-ThPP + CO2 | cytosol | 1.2.4.2 | 1116089.3.288_13.peg or 1116089.3.887_11.peg or 1116089.3.888_12.peg | -
3CARLPDH: 3-Carboxy-1-hydroxypropyl-ThPP:lipoamide | 3-Carboxy-1-hydroxypropyl-ThPP + lipoamide ⇌ S-Succinyldihydrolipoamide + Thiamine diphosphate | cytosol | 1.2.4.2 | 1116089.3.288_13.peg or 1116089.3.887_11.peg or 1116089.3.888_12.peg | -
ICDHy: Isocitrate Dehydrogenase (NADP) | Isocitrate + NADP+ → 2-Oxoglutarate + CO2 + NADPH | cytosol | 1.1.1.42 | 1116089.3.1442_7.peg | -
ICL: Isocitrate lyase | Isocitrate → glyoxylate + Succinate | cytosol | 4.1.3.1 | 1116089.3.4850_41.peg | -
SUCD1i: succinate dehydrogenase | FAD + Succinate → FADH2 + Fumarate | cytosol | - | - | -
FRD2: fumarate reductase | Fumarate + Menaquinol 8 → Menaquinone 8 + Succinate | cytosol | 1.3.99.1 | 1116089.3.5004_26.peg or 1116089.3.5005_24.peg | -
MDH3: Malate dehydrogenase (menaquinone 8 as acceptor) | L-malate + Menaquinone 8 → Menaquinol 8 + Oxaloacetate | cytosol | 1.1.5.4 | 1116089.3.2731_40.peg | -
MDH: Malate Dehydrogenase | L-malate + NAD+ ⇌ H+ + NADH + Oxaloacetate | cytosol | 1.1.1.299, 1.1.1.37 | 1116089.3.1018_38.peg or 1116089.3.3993_38.peg | -
OAASr: Oxaloacetate synthase, reversible | Citrate + CoA + H+ ⇌ Acetyl-CoA + H2O + Oxaloacetate | cytosol | 2.3.3.1, 2.3.3.3, 4.1.3.7 | 1116089.3.880.peg | -
PPCK: phosphoenolpyruvate carboxykinase | ATP + Oxaloacetate → ADP + CO2 + Phosphoenolpyruvate | cytosol | 4.1.1.49 | - | -
SUCDimq: succinate dehydrogenase (irreversible) (menaquinone8) | Menaquinone 8 + Succinate → Fumarate + Menaquinol 8 | cytosol | - | 1116089.3.883_29.peg or 1116089.3.884_33.peg | -
FRD3: fumarate reductase | 2-Demethylmenaquinol 8 + Fumarate → 2-Demethylmenaquinone 8 + Succinate | cytosol | 1.3.99.1 | 1116089.3.5004_26.peg or 1116089.3.5005_24.peg | -
SUCDi: succinate dehydrogenase (irreversible) | Ubiquinone-8 + Succinate → Fumarate + Ubiquinol-8 | cytosol | 1.3.5.2 | 1116089.3.883_29.peg or 1116089.3.884_33.peg | -
FRD7: fumarate reductase | Fumarate + Ubiquinol-8 → Ubiquinone-8 + Succinate | cytosol | 1.3.99.1 | - | -
SUCOAS: succinyl-CoA synthetase (ADP-forming) | ATP + CoA + Succinate ⇌ ADP + phosphate + Succinyl-CoA | cytosol | 6.2.1.5 | 1116089.3.889_21.peg or 1116089.3.890_20.peg | -
r0556ci: succinyl-CoA:enzyme N6-(dihydrolipoyl)lysine S-succinyltransferase, irreversible | dihydrolipoamide + Succinyl-CoA → S-Succinyldihydrolipoamide + CoA | cytosol | - | 1116089.3.288_13.peg or 1116089.3.887_11.peg or 1116089.3.888_12.peg | -
FUM: Fumarase | Fumarate + H2O ⇌ L-malate | cytosol | 4.2.1.2 | 1116089.3.2048_36.peg or 1116089.3.2049_34.peg or 1116089.3.4970_34.peg or 1116089.3.4988_36.peg | -
MALFADOi: (S)-Malate:FAD oxidoreductase, irreversible | FAD + L-malate → FADH2 + Oxaloacetate | cytosol | - | ECP03052931_RS13625 | -
MDH2: Malate dehydrogenase (ubiquinone 8 as acceptor) | L-malate + Ubiquinone-8 → Oxaloacetate + Ubiquinol-8 | cytosol | 1.1.5.4 | 1116089.3.2731_40.peg | -
ME1: malic enzyme (NAD) | L-malate + NAD+ → CO2 + NADH + Pyruvate | cytosol | 1.1.1.38 | ECP03052931_RS09225 | -
CITL: Citrate Lyase | Citrate → Acetate + Oxaloacetate | cytosol | 4.1.3.6 | ECP03052931_RS03860 or ECP03052931_RS03855 or ECP03052931_RS03865 | -
SUCD4: succinate dehyrdogenase | FADH2 + Ubiquinone-8 ⇌ FAD + Ubiquinol-8 | cytosol | 1.3.99.1 | ((ECP03052931_RS25075 or ECP03052931_RS04380 or ECP03052931_RS25330) and (ECP03052931_RS25070 or ECP03052931_RS04385)) or ECP03052931_RS04370 or ECP03052931_RS04375 | -

Genes: 1116089.3.288_13.peg, 1116089.3.887_11.peg, 1116089.3.888_12.peg, ECP03052931_RS01435, ECP03052931_RS08315, ECP03052931_RS03860, ECP03052931_RS03855, ECP03052931_RS03865, 1116089.3.5004_26.peg, 1116089.3.5005_24.peg, 1116089.3.2048_36.peg, 1116089.3.2049_34.peg, 1116089.3.4970_34.peg, 1116089.3.4988_36.peg, 1116089.3.1442_7.peg, 1116089.3.4850_41.peg, ECP03052931_RS13625, 1116089.3.1018_38.peg, 1116089.3.3993_38.peg, 1116089.3.2731_40.peg, ECP03052931_RS09225, 1116089.3.880.peg, ECP03052931_RS25075, ECP03052931_RS04380, ECP03052931_RS25330, ECP03052931_RS25070, ECP03052931_RS04385, ECP03052931_RS04370, ECP03052931_RS04375, 1116089.3.883_29.peg, 1116089.3.884_33.peg, 1116089.3.889_21.peg, 1116089.3.890_20.peg